One subsystem of AGORA2 Streptococcus parasanguinis FW213, a genome-scale metabolic model of Streptococcus parasanguinis FW213, version 2.01: 3 reactions and 2 genes.

1. 6, 7-Dihydropteridine Reductase, EC 1.5.1.34
   6,7-dihydrobiopterin + H+ + NADH → NAD+ + 5,6,7,8-tetrahydrobiopterin  (cytosol)
   Genes: SPAF_RS06265

2. GTP Cyclohydrolase I, EC 3.5.4.16
   GTP + H2O → 7,8-dihydroneopterin 3-triphosphate(4-) + Formate + H+  (cytosol)
   Genes: 1114965.3.287_1.peg

3. NADPH:6, 7-Dihydropteridine Oxidoreductase Ec:1.5.1.34
   6,7-dihydrobiopterin + H+ + NADPH → NADP+ + 5,6,7,8-tetrahydrobiopterin  (cytosol)
   Genes: SPAF_RS06265

Subsystem: Tetrahydrobiopterin metabolism